Exchange and demand reactions in an organism or community that the file does not name
Subsystem of SRR9206068.asm1 (Gibbons-Lab/2021_microbiome_course_data), a genome-scale metabolic model of an organism or community that the file does not name. It holds 216 reactions.

Boundary reactions, cytosol, leaves the system: P-Cresol; 4-Hydroxy-benzyl alcohol; S-Adenosyl-4-methylthio-2-oxobutanoate; Lipoate (protein bound); Siroheme.
Boundary reactions, extracellular space, both ways: 1,4-alpha-D-glucan; 2',3'-Cyclic AMP; 2',3'-Cyclic CMP; 2',3'-Cyclic GMP; 2',3'-Cyclic UMP; 2,5-diketo-D-gluconate; 2-Aminoethylphosphonate; N 2 methyl 3 5 dinitrophenyl 4 methyl 3 5 dinitroaniline; 2 methylpropanoic acid; N N bis 3 5 dinitrotolyl amine; 3 AMP; 3 CMP; 3 methylbutanoic acid; 3 UMP; 4-Aminobutanoate; 4-Amino-5-hydroxymethyl-2-methylpyrimidine; Trans 4 Hydroxy L proline; 5'-deoxyribose; 5-Methylcytosine; 5-Methylthio-D-ribose; L-alanine-L-glutamate; 4-aminobenzoate-glutamate; L Arabinitol; L Arabinitol; Acetaldehyde; N-Acetyl-D-glucosamine; N-Acetyl-L-glutamate; R Acetoin; Adenine; D-Alanine; L-Alanine; Alginate 5 units of D mannuronate completelly acetylated; L-Arabinose; Alpha-L-Arabinan (3 subunits); L-Arginine; L-Asparagine; L-Aspartate; Biotin; Benzoate; Calcium; L-Carnosine; Cellobiose; Choline; Choline sulfate; Chorismate; Citrate; Chloride; Carboxymycobactin T (R=8 carbon, final carbon is carboxyl group); CO2; Carbon monoxide; Co2+; 4-Cresol; Copper; L-Cysteine; DAMP; Decanoate (n-C10:0); DCMP; DGMP; DIMP C10H12N4O7P; Deoxyribose; DTMP; DUMP; 1-deoxy-D-xylulose; Enterochelin; Formaldehyde; Fe2+; Iron (Fe3+); Fe(III)dicitrate; Ferrypyoverdine P putida KT2440 specific; Fe-enterobactin; Folate; D-Fructose; L-Fucose; Fumarate; Sn-Glycero-3-phosphocholine; Glycerophosphoglycerol; Glycerophosphoserine; Beta D-Galactose; D-Galactose; Galactomannan(n=4 repeat units mannose, alpha-1,4 man); Galactomannan(n=6 repeat units mannose, alpha-1,4 man); D-Galacturonate; Glycolaldehyde; D-Glucose; Glucomannan (n=4 repeat units, glc beta-1,4 man); Glucomannan (n=6 repeat units, glc beta-1,4 man); D-Glucuronate; L-Glutamine; L-Glutamate; Beta-1,3/1,4-glucan (Barley, n=4, Glc beta1->3,4 Glc); Beta-1,3/1,4-glucan (Barley, n=6, Glc beta1->3,4 Glc); Glycine; Glycine betaine; Glycerol 2-phosphate; Glycerol 3-phosphate; Glycerol; Glycolate; Oxidized glutathione; Reduced glutathione; Guanine; Hydrogen peroxide; H2O; Hydrogen sulfide; H+; Hydroxylamine; Bicarbonate; L-Histidine; Hexanoate (n-C6:0); Isobutanol; L-Isoleucine; IMP; Indole; Myo-Inositol; Iron bound extracellular staphyloferrin A; Iron bound extracellular staphyloferrin B; Potassium; D-Lactate; L-Lactate; Lactose; L-Leucine; Lipoate; Laminaribiose; L-Lysine; M-Xylene; D-Malate; L-Malate; D-Mannose; 2(alpha-D-Mannosyl)-D-glycerate; Mannotetraose; Melibiose; Methanol; D-Methionine; L-Methionine; 1-O-methyl-Beta-D-glucuronate; L methionine R oxide; L Methionine S oxide; Magnesium; Manganese; Molybdate; Methanesulfonate; Nitrogen; Ammonium; Nitrite; Nitrate; Nitric oxide; O2; Octadecenoate (n-C18:1); Octanoate (n-C8:0); Ornithine; Oxalate.
Boundary reactions, extracellular space, both ways: P-methyltoluene; Phenylacetaldehyde; Phenylethyl alcohol; Phenethylamine; L-Phenylalanine; Protoheme; Phosphate; Pimelate; Diphosphate; Phosphonate; L-Proline; L-Prolinylglycine; O-Phospho-L-serine; Pentanoate; Putrescine; Pyoverdine P putida specific; Alpha-D-Ribose 5-phosphate; Raffinose; D-Ribose; Riboflavin C17H20N4O6; L-Rhamnose; Sulfur; Salicylate; Salmochelin-S4; Salmochelin-S4-Fe-III; D-Sorbitol; Selenate; D-Serine; L-Serine; Siroheme; Selenite; Sulfate; Spermidine; Staphyloferrin A; Staphyloferrin B; Succinate; D-tartrate; Thiamin; L-Threonine; L-Threonine O-3-phosphate; Thymine; 2 4 6 Trinitrotoluene; Toluene; Trehalose; L-Tryptophan; Trithionate; L-Tyrosine; Undecaprenyl diphosphate; Undecaprenyl phosphate; UDPglucose; Uracil; Urate; Urea; L-Valine; Xanthine; Xanthosine 5'-phosphate; Xylotriose; D-Xylose; Xylan (4 backbone units, 1 glcur side chain); Xylobiose; Zinc.